A KEGG organism pathway
Organism: Helicobacter pylori OK310 (Prokaryotes > Bacteria > Campylobacterota > Helicobacter)
The steps and any description are KEGG's general ones. This genome's genes are matched to them by orthology.

Reaction sequence 1:
Step 1: Acetyl-CoA <=> Acetyl phosphate. Acetyl-CoA + Orthophosphate <=> CoA + Acetyl phosphate (R00230, EC 2.3.1.8). Catalysed by phosphate acetyltransferase: HPOK310_0857.
Step 2: Acetyl phosphate <=> Acetate. ATP + Acetate <=> ADP + Acetyl phosphate (R00315, EC 2.7.2.1). Catalysed by acetate kinase: HPOK310_0856.

Further reactions:
- Pyruvate <=> Acetyl-CoA. 2 Reduced ferredoxin + Acetyl-CoA + CO2 + 2 H+ <=> 2 Oxidized ferredoxin + Pyruvate + CoA (R01196, EC 1.2.7.1, 1.2.7.11). Catalysed by pyruvate ferredoxin oxidoreductase alpha subunit: porA (HPOK310_1007); pyruvate ferredoxin oxidoreductase beta subunit: porB (HPOK310_1008); pyruvate ferredoxin oxidoreductase delta subunit: porD (HPOK310_1006); pyruvate ferredoxin oxidoreductase gamma subunit: porG (HPOK310_1005); 2-oxoglutarate/2-oxoacid ferredoxin oxidoreductase subunit alpha: oorA (HPOK310_0746); 2-oxoglutarate/2-oxoacid ferredoxin oxidoreductase subunit beta: oorB (HPOK310_0745).
- Pyruvate <=> Acetyl-CoA. Pyruvate + CoA + Oxidized flavodoxin <=> Acetyl-CoA + CO2 + Reduced flavodoxin (R10866, EC 1.2.8.1). Catalysed by pyruvate synthase (flavodoxin) subunit B: porB; pyruvate synthase (flavodoxin) subunit C: porG; pyruvate synthase (flavodoxin) subunit D: porD.
- Pyruvate <=> Phosphoenolpyruvate. ATP + Pyruvate + H2O <=> AMP + Phosphoenolpyruvate + Orthophosphate (R00199, EC 2.7.9.2). Catalysed by pyruvate, water dikinase: ppsA (HPOK310_0130).
- Acetate <=> Acetyl adenylate. ATP + Acetate <=> Diphosphate + Acetyl adenylate (R00316, EC 6.2.1.1). Catalysed by acetyl-CoA synthetase: acoE (HPOK310_0405).
- Acetyl adenylate <=> Acetyl-CoA. Acetyl adenylate + CoA <=> AMP + Acetyl-CoA (R00236, EC 6.2.1.1). Catalysed by acetyl-CoA synthetase: acoE.
- Acetyl-CoA => Acetoacetyl-CoA. 2 Acetyl-CoA <=> CoA + Acetoacetyl-CoA (R00238, EC 2.3.1.9). Catalysed by acetyl-CoA C-acetyltransferase: thl (HPOK310_0680).
- Acetyl-CoA => Malonyl-CoA. ATP + Acetyl-CoA + HCO3- <=> ADP + Orthophosphate + Malonyl-CoA (R00742, EC 6.4.1.2). Catalysed by acetyl-CoA carboxylase, biotin carboxylase subunit: accC (HPOK310_0982); acetyl-CoA carboxylase carboxyl transferase subunit alpha: accA (HPOK310_0778); acetyl-CoA carboxylase carboxyl transferase subunit beta: accD (HPOK310_0900); acetyl-CoA carboxylase biotin carboxyl carrier protein: accB (HPOK310_0981).
- (R)-Lactate => Pyruvate. (R)-Lactate + Acceptor <=> Pyruvate + Reduced acceptor (R00297, EC 1.1.99.6). Catalysed by D-lactate dehydrogenase: dld (HPOK310_1115).
- (S)-Malate <=> Fumarate. (S)-Malate <=> Fumarate + H2O (R01082, EC 4.2.1.2). Catalysed by fumarate hydratase, class II: fumC (HPOK310_1213).
- Fumarate => Succinate. Quinone + Succinate <=> Hydroquinone + Fumarate (R02164, EC 1.3.5.1). Catalysed by succinate dehydrogenase flavoprotein subunit: frdA (HPOK310_0197); succinate dehydrogenase iron-sulfur subunit: frdB (HPOK310_0196); succinate dehydrogenase subunit C: frdC (HPOK310_0198).
- (S)-Malate <=> Oxaloacetate. (S)-Malate + FAD <=> Oxaloacetate + FADH2 (R01257, EC 1.1.5.4). Catalysed by malate dehydrogenase (quinone): HPOK310_0099.
- Ethanol <=> Acetaldehyde. Ethanol + NADP+ <=> Acetaldehyde + NADPH + H+ (R00746, EC 1.1.1.2). Catalysed by alcohol dehydrogenase (NADP+): HPOK310_1000.
- (R)-S-Lactoylglutathione => (R)-Lactate. (R)-S-Lactoylglutathione + H2O <=> Glutathione + (R)-Lactate (R01736, EC 3.1.2.6). Catalysed by hydroxyacylglutathione hydrolase: ycbL (HPOK310_0532).

Compounds on the reference map, across all species:
Pyruvate; Acetyl-CoA; Acetate; Oxaloacetate; Succinate; Formate; Thiamin diphosphate; Phosphoenolpyruvate; Malonyl-CoA; Acetaldehyde; Fumarate; (S)-Malate; (S)-Lactate; Acetyl phosphate; (R)-Lactate; Acetoacetyl-CoA; (S)-Lactaldehyde; Ethanol; Methylglyoxal; (R)-Lactaldehyde; (R)-2-Hydroxybutane-1,2,4-tricarboxylate; (R)-2-Ethylmalate; alpha-Isopropylmalate; Acetylenedicarboxylate; (R)-S-Lactoylglutathione; 2-Hydroxyethylenedicarboxylate; 2-(alpha-Hydroxyethyl)thiamine diphosphate; Acetyl adenylate; 2-Propylmalate; Enzyme N6-(lipoyl)lysine; Enzyme N6-(dihydrolipoyl)lysine; [Dihydrolipoyllysine-residue acetyltransferase] S-acetyldihydrolipoyllysine

This pathway is Pyruvate metabolism - Helicobacter pylori OK310.
KEGG pathway hpyl00620
Class: Metabolism > Carbohydrate metabolism

Modules complete in this genome:
- Phosphate acetyltransferase-acetate kinase pathway, acetyl-CoA => acetate (M00579)
- Pyruvate oxidation, pyruvate => acetyl-CoA (M00307)

Related pathways:
- Glycolysis / Gluconeogenesis; Citrate cycle (TCA cycle); Fatty acid biosynthesis; Alanine, aspartate and glutamate metabolism; Glycine, serine and threonine metabolism; Valine, leucine and isoleucine biosynthesis; Lysine biosynthesis; Glyoxylate and dicarboxylate metabolism; Propanoate metabolism; Butanoate metabolism; Nicotinate and nicotinamide metabolism
